# Cardiolipin Biosynthesis CL(16:0/20:4(5Z,8Z,11Z,14Z)/20:4(5Z,8Z,11Z,14Z)/16:0) (SMP0027325, PW028202)

Organism: Homo sapiens
Category: Metabolic

## Description
Cardiolipin (CL) is an important component of the inner mitochondrial membrane where it constitutes about 20% of the total lipid composition. It is essential for the optimal function of numerous enzymes that are involved in mitochondrial energy metabolism. (Wikipedia) Cardiolipin biosynthesis occurs mainly in the mitochondria, but there also exists an alternative synthesis route for CDP-diacylglycerol that takes place in the endoplasmic reticulum. This second route may supplement this pathway. All membrane-localized enzymes are coloured dark green in the image. First, dihydroxyacetone phosphate (or glycerone phosphate) from glycolysis is used by the cytosolic enzyme glycerol-3-phosphate dehydrogenase [NAD(+)] to synthesize sn-glycerol 3-phosphate. Second, the mitochondrial outer membrane enzyme glycerol-3-phosphate acyltransferase esterifies an acyl-group to the sn-1 position of sn-glycerol 3-phosphate to form 1-acyl-sn-glycerol 3-phosphate (lysophosphatidic acid or LPA). Third, the enzyme 1-acyl-sn-glycerol-3-phosphate acyltransferase converts LPA into phosphatidic acid (PA or 1,2-diacyl-sn-glycerol 3-phosphate) by esterifying an acyl-group to the sn-2 position of the glycerol backbone. PA is then transferred to the inner mitochondrial membrane to continue cardiolipin synthesis. Fourth, magnesium-dependent phosphatidate cytidylyltransferase catalyzes the conversion of PA into CDP-diacylglycerol. Fifth, CDP-diacylglycerol--glycerol-3-phosphate 3-phosphatidyltransferase synthesizes phosphatidylglycerophosphate (PGP). Sixth, phosphatidylglycerophosphatase and protein-tyrosine phosphatase dephosphorylates PGP to form phosphatidylglycerol (PG). Last, cardiolipin synthase catalyzes the synthesis of cardiolipin by transferring a phosphatidyl group from a second CDP-diacylglycerol to PG. It requires a divalent metal cation cofactor.

## Steps
1. NADH + Dihydroxyacetone phosphate + Hydrogen Ion => NAD + Glycerol 3-phosphate; catalyst: Glycerol-3-phosphate dehydrogenase [NAD(+)], cytoplasmic (GPD1)
2. Palmityl-CoA + Glycerol 3-phosphate => Coenzyme A + LPA(16:0/0:0); catalyst: Glycerol-3-phosphate acyltransferase 1, mitochondrial (GPAM)
3. Arachidonyl-CoA + LPA(16:0/0:0) => Coenzyme A + PA(16:0/20:4(5Z,8Z,11Z,14Z)); catalyst: 1-acyl-sn-glycerol-3-phosphate acyltransferase epsilon (AGPAT5)
4. Cytidine triphosphate + PA(16:0/20:4(5Z,8Z,11Z,14Z)) => CDP-DG(16:0/20:4(5Z,8Z,11Z,14Z)) + Pyrophosphate; catalyst: Phosphatidate cytidylyltransferase 2 (CDS2); EC 2.7.7.41
5. CDP-DG(16:0/20:4(5Z,8Z,11Z,14Z)) + Glycerol 3-phosphate => Cytidine monophosphate + PGP(16:0/20:4(5Z,8Z,11Z,14Z)); catalyst: CDP-diacylglycerol--glycerol-3-phosphate 3-phosphatidyltransferase, mitochondrial (PGS1); EC 2.7.8.5
6. Water + PGP(16:0/20:4(5Z,8Z,11Z,14Z)) => PG(16:0/20:4(5Z,8Z,11Z,14Z)) + Phosphate; catalyst: Phosphatidylglycerophosphatase and protein-tyrosine phosphatase 1 (PTPMT1)
7. PG(16:0/20:4(5Z,8Z,11Z,14Z)) + CDP-DG(20:4(5Z,8Z,11Z,14Z)/16:0) => Cytidine monophosphate + CL(16:0/20:4(5Z,8Z,11Z,14Z)/20:4(5Z,8Z,11Z,14Z)/16:0); catalyst: Cardiolipin synthase (CRLS1)

## Linked pathways
Glycolysis via Dihydroxyacetone phosphate

## Proteins
Phosphatidate cytidylyltransferase 2 (CDS2, O95674); Cardiolipin synthase (CRLS1, Q9UJA2); CDP-diacylglycerol--glycerol-3-phosphate 3-phosphatidyltransferase, mitochondrial (PGS1, Q32NB8); Glycerol-3-phosphate acyltransferase 1, mitochondrial (GPAM, Q9HCL2); Glycerol-3-phosphate dehydrogenase [NAD(+)], cytoplasmic (GPD1, P21695); Phosphatidylglycerophosphatase and protein-tyrosine phosphatase 1 (PTPMT1, Q8WUK0); 1-acyl-sn-glycerol-3-phosphate acyltransferase epsilon (AGPAT5, Q9NUQ2)

## Metabolites
Arachidonyl-CoA; CDP-DG(16:0/20:4(5Z,8Z,11Z,14Z)); CDP-DG(20:4(5Z,8Z,11Z,14Z)/16:0); CL(16:0/20:4(5Z,8Z,11Z,14Z)/20:4(5Z,8Z,11Z,14Z)/16:0); Coenzyme A; Cytidine monophosphate; Cytidine triphosphate; Dihydroxyacetone phosphate; Glycerol 3-phosphate; Hydrogen Ion; LPA(16:0/0:0); NAD; NADH; PA(16:0/20:4(5Z,8Z,11Z,14Z)); PG(16:0/20:4(5Z,8Z,11Z,14Z)); PGP(16:0/20:4(5Z,8Z,11Z,14Z)); Palmityl-CoA; Phosphate; Pyrophosphate; Water

## References
PMID 16678169, PMID 21173190, PMID 22409430, PMID 18238778, PMID 16460752, PMID 24549054, PMID 7772607, PMID 14702039, PMID 17974005